EMBL GEMs Selenomonas ruminantium WCT3: Tyrosine, Tryptophan, and Phenylalanine Metabolism
Organism: Selenomonas ruminantium WCT3
19 reactions and 25 genes.
The model file names no subsystems; reactions are grouped by the subsystem or pathway that their identifiers have in BiGG, VMH, KEGG or MetaCyc, so a group may be only a fragment of its pathway.

- D-Erythrose 4-phosphate + H2O + Phosphoenolpyruvate → 2-Dehydro-3-deoxy-D-arabino-heptonate 7-phosphate + Phosphate in the cytosol. 3-deoxy-D-arabino-heptulosonate 7-phosphate synthetase (EC 2.5.1.54), encoded by WP_074514132.1 or WP_074515667.1.
- 2-Dehydro-3-deoxy-D-arabino-heptonate 7-phosphate → 3-Dehydroquinate + Phosphate in the cytosol. 3-dehydroquinate synthase (EC 4.2.3.4), encoded by WP_074514660.1.
- 3-Dehydroquinate → 3-Dehydroshikimate + H2O in the cytosol. 3-dehydroquinate dehydratase, irreversible (EC 4.2.1.10), encoded by WP_074514943.1.
- 3-Dehydroshikimate + H+ + Nicotinamide adenine dinucleotide phosphate - reduced ⇌ Nicotinamide adenine dinucleotide phosphate + Shikimate in the cytosol. Shikimate dehydrogenase (EC 1.1.1.282), encoded by WP_074514135.1.
- ATP + Shikimate → ADP + H+ + Shikimate 5-phosphate in the cytosol. Shikimate kinase (EC 2.7.1.71), encoded by WP_074514661.1.
- Phosphoenolpyruvate + Shikimate 5-phosphate ⇌ 5-O-(1-Carboxyvinyl)-3-phosphoshikimate + Phosphate in the cytosol. 3-phosphoshikimate 1-carboxyvinyltransferase (EC 2.5.1.19), encoded by WP_074515011.1.
- 5-O-(1-Carboxyvinyl)-3-phosphoshikimate → Chorismate + Phosphate in the cytosol. Chorismate synthase (EC 4.2.3.5), encoded by WP_074514663.1.
- Chorismate + L-Glutamine → Anthranilate + L-Glutamate + H+ + Pyruvate in the cytosol. Anthranilate synthase (EC 4.1.3.27), encoded by WP_074515348.1 or (WP_074515348.1 and WP_074515349.1).
- Anthranilate + 5-Phospho-alpha-D-ribose 1-diphosphate → Diphosphate + N-(5-Phospho-D-ribosyl)anthranilate in the cytosol. Anthranilate phosphoribosyltransferase (EC 2.4.2.18), encoded by WP_074514440.1 or WP_074515348.1.
- N-(5-Phospho-D-ribosyl)anthranilate → 1-(2-Carboxyphenylamino)-1-deoxy-D-ribulose 5-phosphate in the cytosol. Phosphoribosylanthranilate isomerase (irreversible) (EC 5.3.1.24), encoded by WP_074515353.1.
- 1-(2-Carboxyphenylamino)-1-deoxy-D-ribulose 5-phosphate + H+ → C'-(3-Indolyl)-glycerol 3-phosphate + CO2 + H2O in the cytosol. Indole-3-glycerol-phosphate synthase (EC 4.1.1.48), encoded by WP_074515348.1 or WP_074515352.1.
- C'-(3-Indolyl)-glycerol 3-phosphate + L-Serine → Glyceraldehyde 3-phosphate + H2O + L-Tryptophan in the cytosol. Tryptophan synthase (indoleglycerol phosphate) (EC 4.2.1.20), encoded by WP_074515350.1 and WP_074515351.1.
- C'-(3-Indolyl)-glycerol 3-phosphate → Glyceraldehyde 3-phosphate + Indole in the cytosol. Tryptophan synthase (indoleglycerol phosphate) (EC 4.2.1.20), encoded by WP_074515350.1.
- Indole + L-Serine → H2O + L-Tryptophan in the cytosol. Tryptophan synthase (indole) (EC 4.2.1.20), encoded by WP_074515351.1.
- 2-Oxoglutarate + L-Phenylalanine ⇌ L-Glutamate + Phenylpyruvate in the cytosol. Phenylalanine transaminase (EC 2.6.1.9), encoded by WP_074513623.1 or WP_074514036.1 or WP_074514115.1 or WP_074514806.1 or WP_074514863.1 or WP_074514866.1.
- 2-Oxoglutarate + L-Tyrosine ⇌ 3-(4-Hydroxyphenyl)pyruvate + L-Glutamate in the cytosol. Tyrosine transaminase (EC 2.6.1.1, 2.6.1.5, 2.6.1.57), encoded by WP_074513623.1 or WP_074514036.1 or WP_074514115.1 or WP_074514806.1 or WP_074514863.1 or WP_074514866.1.
- Chorismate → Prephenate in the cytosol. Chorismate mutase (EC 5.4.99.5), encoded by WP_033169672.1 or WP_033170805.1 or WP_074514132.1 or WP_074515666.1.
- Nicotinamide adenine dinucleotide + Prephenate → 3-(4-Hydroxyphenyl)pyruvate + CO2 + Nicotinamide adenine dinucleotide - reduced in the cytosol. Prephenate dehydrogenase (EC 1.3.1.12), encoded by WP_074514133.1.
- H+ + Prephenate → CO2 + H2O + Phenylpyruvate in the cytosol. Prephenate dehydratase (EC 4.2.1.91), encoded by WP_074515666.1.

Genes: WP_074514440.1, WP_074515348.1, WP_074515349.1, WP_033169672.1, WP_033170805.1, WP_074514132.1, WP_074515666.1, WP_074514663.1, WP_074515667.1, WP_074514660.1, WP_074514943.1, WP_074515352.1, WP_074513623.1, WP_074514036.1, WP_074514115.1, WP_074514806.1, WP_074514863.1, WP_074514866.1, WP_074514133.1, WP_074515353.1, WP_074515011.1, WP_074514135.1, WP_074514661.1, WP_074515350.1, WP_074515351.1